SRR9220579.asm1 (Gibbons-Lab/2021_microbiome_course_data): Glycolysis / Gluconeogenesis
Organism: an organism or community that the file does not name
31 reactions and 64 genes.
The model file names no subsystems; reactions are grouped by the subsystem or pathway that their identifiers have in BiGG, VMH, KEGG or MetaCyc, so a group may be only a fragment of its pathway.

- H2O + Salicin 6-phosphate ⇌ 2-(Hydroxymethyl)phenol + D-Glucose 6-phosphate in the cytosol. 6-phospho-beta-glucosidase (EC 3.2.1.86), encoded by k141_333_10.
- D-Glucose 6-phosphate + H2O → D-Glucose + Phosphate in the cytosol. Glucose-6-phosphate phosphatase (EC 3.1.3.58, 3.1.3.9), encoded by k141_135_17 or k141_548_58 or k141_607_47.
- ATP + D-Glucose → ADP + D-Glucose 6-phosphate + H+ in the cytosol. Hexokinase (D-glucose:ATP) (EC 2.7.1.1, 2.7.1.2), encoded by k141_1128_26 or k141_1135_13 or k141_882_65.
- D-Glucose 6-phosphate ⇌ D-Fructose 6-phosphate in the cytosol. Glucose-6-phosphate isomerase (EC 5.3.1.9), encoded by k141_327_2.
- D-Fructose 6-phosphate ⇌ Dihydroxyacetone + Glyceraldehyde 3-phosphate in the cytosol. Fructose 6-phosphate aldolase (EC 4.1.2), encoded by k141_100_52 or k141_918_54.
- D-Fructose 1,6-bisphosphate ⇌ Dihydroxyacetone phosphate + Glyceraldehyde 3-phosphate in the cytosol. Fructose-bisphosphate aldolase (EC 4.1.2.13), encoded by k141_1054_13 or k141_1292_7 or k141_1515_1 or k141_1533_3 or k141_697_56 or k141_928_3 or k141_928_4.
- Dihydroxyacetone phosphate ⇌ Glyceraldehyde 3-phosphate in the cytosol. Triose-phosphate isomerase (EC 5.3.1.1), encoded by k141_100_21 or k141_1533_4.
- Glyceraldehyde 3-phosphate + NAD+ + Phosphate ⇌ 3-Phospho-D-glyceroyl phosphate + H+ + NADH in the cytosol. Glyceraldehyde-3-phosphate dehydrogenase (EC 1.2.1.12, 1.2.1.59), encoded by k141_1533_5 or k141_1556_10 or k141_697_50.
- 3-Phospho-D-glyceroyl phosphate + H+ + NADPH → Glyceraldehyde 3-phosphate + NADP+ + Phosphate in the cytosol. Glyceraldehyde-3-phosphate dehydrogenase (NAD(P)+) (phosphorylating) (EC 1.2.1.13, 1.2.1.59), encoded by k141_1533_5 or k141_1556_10.
- Glyceraldehyde 3-phosphate + H2O + NADP+ → 3-Phospho-D-glycerate + 2 H+ + NADPH in the cytosol. GD3P2, encoded by k141_752_17.
- 3-Phospho-D-glycerate + ATP ⇌ 3-Phospho-D-glyceroyl phosphate + ADP in the cytosol. Phosphoglycerate kinase (EC 2.7.2.3), encoded by k141_1533_4.
- D-Glycerate 2-phosphate ⇌ 3-Phospho-D-glycerate in the cytosol. Phosphoglycerate mutase (EC 5.4.2.1, 5.4.2.11, 5.4.2.12), encoded by k141_1292_51 or k141_319_6 or k141_563_16.
- Beta D glucose 6 phosphate ⇌ D-Fructose 6-phosphate in the cytosol. Glucose 6 phosphate isomerase (EC 5.3.1.9), encoded by k141_327_2.
- ATP + D-Fructose 6-phosphate → ADP + D-Fructose 1,6-bisphosphate + H+ in the cytosol. Phosphofructokinase (EC 2.7.1.11), encoded by k141_100_18 or k141_748_17 or (k141_100_18 and k141_748_17).
- D-Fructose 1,6-bisphosphate + H2O → D-Fructose 6-phosphate + Phosphate in the cytosol. Fructose-bisphosphatase (EC 3.1.3.11), encoded by k141_100_27 or k141_1399_20 or k141_1521_12 or k141_1533_13 or k141_154_18 or k141_1777_12.
- Alpha-D-glucose 6 phosphate ⇌ D-Fructose 6-phosphate in the cytosol. Glucose-6-phosphateisomerase,glycosome, encoded by k141_327_2.
- Ethanol + NADP+ ⇌ Acetaldehyde + H+ + NADPH in the cytosol. Alcohol dehydrogenase (ethanol, NADP) (EC 1.1.1.1, 1.1.1.184, 1.1.1.2, 1.1.1.21, 1.1.1.71), encoded by k141_111_12 or k141_1551_23 or k141_1777_24 or k141_477_19 or k141_953_24.
- D-Glycerate 2-phosphate ⇌ H2O + Phosphoenolpyruvate in the cytosol. Enolase (EC 4.2.1.11), encoded by k141_1584_98.
- ADP + H+ + Phosphoenolpyruvate → ATP + Pyruvate in the cytosol. Pyruvate kinase (EC 2.7.1.40), encoded by k141_1128_50 or k141_1552_27 or k141_335_12.
- L-Lactate + NAD+ ⇌ H+ + NADH + Pyruvate in the cytosol. L-lactate dehydrogenase (EC 1.1.1.27), encoded by k141_1054_38 or k141_1292_58 or k141_488_2.
- CoA + NAD+ + Pyruvate → Acetyl-CoA + CO2 + NADH in the cytosol. Pyruvate dehydrogenase (EC 1.2.1.51, 1.2.4.1, 1.8.1.4, 2.3.1.12), encoded by k141_917_22 or (k141_1526_3 and k141_917_23) or (k141_343_4 and k141_917_24) or (k141_917_22 and k141_917_23) or (k141_1526_3 and k141_343_4 and k141_917_24) or (k141_917_22 and k141_917_23 and k141_917_24).
- CoA + 2 Oxidized ferredoxin + Pyruvate → Acetyl-CoA + CO2 + 2 Reduced ferredoxin + H+ in the cytosol. Pyruvate-ferredoxin oxidoreductase (EC 1.2.7.1, 1.2.7.11), encoded by k141_370_1.
- ATP + H2O + Pyruvate → AMP + 2 H+ + Phosphoenolpyruvate + Phosphate in the cytosol. Phosphoenolpyruvate synthase (EC 2.7.9.2), encoded by k141_323_12.
- D-Glucose 1-phosphate + H2O → D-Glucose + Phosphate in the cytosol. Glucose-1-phosphatase (EC 3.1.3.10), encoded by k141_135_17 or k141_1521_12 or k141_1551_19.
- D-Glucose 1-phosphate + H2O → D-Glucose + Phosphate in the periplasm. Glucose-1-phosphatase (EC 3.1.3.10), encoded by k141_1184_13 or k141_919_36.
- Dihydrolipolprotein H2S2X + NAD+ → H+ + Lipoylprotein S2X + NADH in the cytosol. Glycine-cleavage complex (EC 1.8.1.4), encoded by k141_1526_3 or k141_917_22 or (k141_100_69 and k141_917_22) or (k141_333_8 and k141_333_9 and k141_917_22).
- ATP + D-Glucose 1-phosphate + H+ → ADPglucose + Diphosphate in the cytosol. Glucose-1-phosphate adenylyltransferase (EC 2.7.7.27), encoded by k141_228_3 or k141_304_35.
- ATP + Alpha D-glucose → ADP + Alpha-D-glucose 6 phosphate + H+ in the cytosol. Glucokinase/hexokinase (glc-A), encoded by k141_1128_26.
- GTP + Oxaloacetate → CO2 + GDP + Phosphoenolpyruvate in the cytosol. Phosphoenolpyruvate carboxykinase (GTP) (EC 4.1.1.32), encoded by k141_138_15.
- Glycogen C6H10O5 → Branching glycogen in the cytosol. 1,4-alpha-glucan branching enzyme (glycogen -> bglycogen) (EC 2.4.1.18), encoded by k141_304_33.
- Branching glycogen → Glycogen C6H10O5 in the cytosol. Glycogen debranching enzyme (bglycogen -> glycogen) (EC 2.4.1.18), encoded by k141_304_34.